Gut microbiome atlas model msp_0200: Biosynthesis of vancomycin group antibiotics
Organism: Anaerostipes caccae (metagenomic species pangenome msp_0200)
3 reactions.
The model file names no subsystems; reactions are grouped by the subsystem or pathway that their identifiers have in BiGG, VMH, KEGG or MetaCyc, so a group may be only a fragment of its pathway.

1. rxn04482
   FMN + (S)-4-Hydroxymandelate -> FMNH2 + 4-Hydroxybenzoylformate  (cytosol)

2. rxn04475, EC 2.6.1.103
   L-Tyrosine + 4-Hydroxybenzoylformate <-> p-hydroxyphenylpyruvate + L-4-Hydroxyphenylglycine  (cytosol)

3. rxn04483
   Pyridoxamine phosphate + 3,5-Dihydroxyphenylglyoxylate <-> Pyridoxal phosphate + 3,5-Dihydroxy-phenylglycine  (cytosol)